Phenylalanine, tyrosine and tryptophan biosynthesis in Rickettsia rhipicephali str. 3-7-female6-CWPP
Subsystem of KBase model GCF_000284075.1, a genome-scale metabolic model of Rickettsia rhipicephali str. 3-7-female6-CWPP. It holds 7 reactions.
The model file names no subsystems; reactions are grouped by the subsystem or pathway that their identifiers have in BiGG, VMH, KEGG or MetaCyc, so a group may be only a fragment of its pathway.

1. Phosphoenolpyruvate:D-erythrose-4-phosphate C-(1-carboxyvinyl)transferase (phosphate hydrolysing, 2-carboxy-2-oxoethyl-forming) (rxn01332_c0), EC 2.5.1.54, 4.1.2.15
   H2O + Phosphoenolpyruvate + D-Erythrose4-phosphate → Phosphate + DAHP  (cytosol)

2. 2-Dehydro-3-deoxy-D-arabino-heptonate 7-phosphate phosphate-lyase (cyclyzing) (rxn02212_c0), EC 4.2.3.4
   DAHP → Phosphate + 5-Dehydroquinate  (cytosol)

3. 3-Dehydroquinate hydro-lyase (rxn02213_c0), EC 4.2.1.10
   5-Dehydroquinate → H2O + 3-Dehydroshikimate  (cytosol)

4. 3-Dehydroshikimate hydro-lyase (rxn01188_c0), EC 4.2.1.118
   3-Dehydroshikimate → H2O + Protocatechuate  (cytosol)

5. N-(5-Phospho-D-ribosyl)anthranilate:pyrophosphate phosphoribosyl-transferase (rxn00791_c0), EC 2.4.2.18
   Anthranilate + PRPP → PPi + H+ + N-5-phosphoribosyl-anthranilate  (cytosol)

6. N-(5-Phospho-beta-D-ribosyl)anthranilate ketol-isomerase (rxn02508_c0), EC 5.3.1.24
   N-5-phosphoribosyl-anthranilate → 1-(2-carboxyphenylamino)-1-deoxyribulose 5-phosphate  (cytosol)

7. 1-(2-Carboxyphenylamino)-1-deoxy-D-ribulose-5-phosphate carboxy-lyase(cyclizing) (rxn02507_c0), EC 4.1.1.48
   H+ + 1-(2-carboxyphenylamino)-1-deoxyribulose 5-phosphate → H2O + CO2 + Indoleglycerol phosphate  (cytosol)